L-cysteine biosynthesis VII (from S-sulfo-L-cysteine) in an organism or community that the file does not name
Subsystem of Andres (Talon-Jost/SynCom), a genome-scale metabolic model of an organism or community that the file does not name. It holds 4 reactions and 1 gene.

1. acetyl-CoA:L-serine O-acetyltransferase (rxn00423_c0), EC 2.3.1.30
   Acetyl-CoA + L-Serine → CoA + O-Acetyl-L-serine  (cytosol)
   Genes: gnl_DSMZ_unitig_0_quiver_consensus_5738086_5737388
   KEGG R00586; MetaNetX MNXR104275

2. Glutathione:protein-disulfide oxidoreductase (rxn06256_c0), EC 1.8.4.2
   2 GSH + Insulin ⇌ Oxidized glutathione + Insulin dithiol  (cytosol)

3. Glutathione:protein-disulfide oxidoreductase (rxn06527_c0), EC 1.8.4.2
   Oxidized glutathione + Protein dithiol ⇌ 2 GSH + Protein disulfide  (cytosol)
   KEGG R03915; MetaNetX MNXR100445

4. glutaredoxin reductase (rxn08670_c0), EC 1.8.4.2
   2 GSH + glutaredoxin (oxidized) ⇌ Oxidized glutathione + glutaredoxin (reduced)  (cytosol)